Phenolic glycolipid biosynthesis in Mycobacterium tuberculosis H37Rv
Subsystem of ecMycoModel_max (Blanka-Izso/GECKO), a genome-scale metabolic model of Mycobacterium tuberculosis H37Rv. It holds 3 reactions and 3 genes.
The model file names no subsystems; reactions are grouped by the subsystem or pathway that their identifiers have in BiGG, VMH, KEGG or MetaCyc, so a group may be only a fragment of its pathway.

1. RPPDIMAS
   DTDP-L-rhamnose + Phenol phthiocerol dimycocerosate (Mtb) → DTDP + H+ + Rhamnose phenol phthiocerol dimycocerosate (Mtb)  (cytosol)
   Genes: Rv2962c

2. RRPPDIMAS
   DTDP-L-rhamnose + Rhamnose phenol phthiocerol dimycocerosate (Mtb) → DTDP + H+ + Rhamnose rhamnose phenol phthiocerol dimycocerosate (Mtb)  (cytosol)
   Genes: Rv2958c

3. FRRPPDIMAS
   GDP-L-fucose + Rhamnose rhamnose phenol phthiocerol dimycocerosate (Mtb) → Fucose rhamnose rhamnose phenol phthiocerol dimycocerosate (Mtb) + GDP + H+  (cytosol)
   Genes: Rv2957

Genes: Rv2957, Rv2962c, Rv2958c